Glycolysis / Gluconeogenesis - Mucilaginibacter sp. PAMC 26640
KEGG pathway mup00010
Organism: Mucilaginibacter sp. PAMC 26640 (Prokaryotes > Bacteria > Bacteroidota > Mucilaginibacter)
Projected from a reference pathway through KEGG orthologs, so not all of it need apply to this organism.
Class: Metabolism > Carbohydrate metabolism

Glycolysis (Embden-Meyerhof pathway), glucose => pyruvate (module M00001, complete in this genome):
(1) alpha-D-Glucose => alpha-D-Glucose 6-phosphate. Polyphosphate + alpha-D-Glucose <=> Polyphosphate + alpha-D-Glucose 6-phosphate (R02189, EC 2.7.1.63). Catalysed by polyphosphate glucokinase: A0256_04645.
(2) alpha-D-Glucose 6-phosphate <=> D-Fructose 6-phosphate (R13199, EC 5.3.1.9). Catalysed by glucose-6-phosphate isomerase: pgi (A0256_08265).
(3) D-Fructose 6-phosphate => D-Fructose 1,6-bisphosphate. ATP + D-Fructose 6-phosphate <=> ADP + D-Fructose 1,6-bisphosphate (R00756, EC 2.7.1.11). Catalysed by 6-phosphofructokinase 1: A0256_06520, A0256_20940.
(4) D-Fructose 1,6-bisphosphate <=> Glycerone phosphate + D-Glyceraldehyde 3-phosphate (R01068, EC 4.1.2.13). Catalysed by fructose-bisphosphate aldolase, class I: A0256_19465; fructose-bisphosphate aldolase, class II: A0256_11820.
(5) Glycerone phosphate <=> D-Glyceraldehyde 3-phosphate. D-Glyceraldehyde 3-phosphate <=> Glycerone phosphate (R01015, EC 5.3.1.1). Catalysed by triosephosphate isomerase (TIM): A0256_16330.
(6) D-Glyceraldehyde 3-phosphate <=> 3-Phospho-D-glyceroyl phosphate. D-Glyceraldehyde 3-phosphate + Orthophosphate + NAD+ <=> 3-Phospho-D-glyceroyl phosphate + NADH + H+ (R01061, EC 1.2.1.12). Catalysed by glyceraldehyde 3-phosphate dehydrogenase (phosphorylating): A0256_10630, A0256_20950.
(7) 3-Phospho-D-glyceroyl phosphate <=> 3-Phospho-D-glycerate. ATP + 3-Phospho-D-glycerate <=> ADP + 3-Phospho-D-glyceroyl phosphate (R01512, EC 2.7.2.3). Catalysed by phosphoglycerate kinase: pgk (A0256_10640).
(8) 3-Phospho-D-glycerate <=> 2-Phospho-D-glycerate. 2-Phospho-D-glycerate <=> 3-Phospho-D-glycerate (R01518, EC 5.4.2.11, 5.4.2.12). Catalysed by 2,3-bisphosphoglycerate-dependent phosphoglycerate mutase: gpmA (A0256_18895); 2,3-bisphosphoglycerate-independent phosphoglycerate mutase: A0256_21740.
(9) 2-Phospho-D-glycerate <=> Phosphoenolpyruvate. 2-Phospho-D-glycerate <=> Phosphoenolpyruvate + H2O (R00658, EC 4.2.1.11). Catalysed by enolase 1/2/3: eno (A0256_24130).
(10) Phosphoenolpyruvate => Pyruvate. ATP + Pyruvate <=> ADP + Phosphoenolpyruvate (R00200, EC 2.7.1.40). Catalysed by pyruvate kinase: A0256_02825.

Pyruvate oxidation, pyruvate => acetyl-CoA (module M00307, complete in this genome):
(1) Pyruvate + Thiamin diphosphate => 2-(alpha-Hydroxyethyl)thiamine diphosphate. Pyruvate + Thiamin diphosphate <=> 2-(alpha-Hydroxyethyl)thiamine diphosphate + CO2 (R00014, EC 1.2.4.1). Catalysed by pyruvate dehydrogenase E1 component subunit alpha: A0256_04015; pyruvate dehydrogenase E1 component subunit beta: A0256_04720.
(2) 2-(alpha-Hydroxyethyl)thiamine diphosphate + Enzyme N6-(lipoyl)lysine <=> [Dihydrolipoyllysine-residue acetyltransferase] S-acetyldihydrolipoyllysine + Thiamin diphosphate (R03270, EC 1.2.4.1). Catalysed by pyruvate dehydrogenase E1 component subunit alpha: A0256_04015; pyruvate dehydrogenase E1 component subunit beta: A0256_04720.
(3) [Dihydrolipoyllysine-residue acetyltransferase] S-acetyldihydrolipoyllysine <=> Acetyl-CoA + Enzyme N6-(dihydrolipoyl)lysine. Acetyl-CoA + Enzyme N6-(dihydrolipoyl)lysine <=> CoA + [Dihydrolipoyllysine-residue acetyltransferase] S-acetyldihydrolipoyllysine (R02569, EC 2.3.1.12). Catalysed by pyruvate dehydrogenase E2 component (dihydrolipoyllysine-residue acetyltransferase): A0256_04020.
  Alternative to steps 1-3: Pyruvate => Acetyl-CoA. Pyruvate + CoA + NAD+ <=> Acetyl-CoA + CO2 + NADH + H+ (R00209, EC 1.2.1.104). Catalysed by pyruvate dehydrogenase E1 component subunit alpha: A0256_04015; pyruvate dehydrogenase E1 component subunit beta: A0256_04720; dihydrolipoyl dehydrogenase: A0256_10215, A0256_18430; pyruvate dehydrogenase E2 component (dihydrolipoyllysine-residue acetyltransferase): A0256_04020.
(4) Enzyme N6-(dihydrolipoyl)lysine <=> Enzyme N6-(lipoyl)lysine. Enzyme N6-(dihydrolipoyl)lysine + NAD+ <=> Enzyme N6-(lipoyl)lysine + NADH + H+ (R07618, EC 1.8.1.4). Catalysed by dihydrolipoyl dehydrogenase: A0256_10215, A0256_18430.

Further reactions:
  alpha-D-Glucose <=> beta-D-Glucose (R01602, EC 5.1.3.3). Catalysed by aldose 1-epimerase: A0256_16470.
  beta-D-Glucose => beta-D-Glucose 6-phosphate. Polyphosphate + beta-D-Glucose <=> Polyphosphate + beta-D-Glucose 6-phosphate (R02187, EC 2.7.1.63). Catalysed by polyphosphate glucokinase: A0256_04645.
  alpha-D-Glucose 6-phosphate <=> beta-D-Glucose 6-phosphate (R02739, EC 5.3.1.9). Catalysed by glucose-6-phosphate isomerase: pgi.
  alpha-D-Glucose 6-phosphate <=> beta-D-Fructose 6-phosphate (R02740, EC 5.3.1.9). Catalysed by glucose-6-phosphate isomerase: pgi.
  Acetaldehyde <=> Acetate. Acetaldehyde + NADP+ + H2O <=> Acetate + NADPH + H+ (R00711, EC 1.2.1.-). Catalysed by aldehyde dehydrogenase: A0256_17310.
  Ethanol <=> Acetaldehyde. Ethanol + NADP+ <=> Acetaldehyde + NADPH + H+ (R00746, EC 1.1.1.2). Catalysed by alcohol dehydrogenase (NADP+): A0256_00070, A0256_20315.
  Ethanol <=> Acetaldehyde. Ethanol + NAD+ <=> Acetaldehyde + NADH + H+ (R00754, EC 1.1.1.1). Catalysed by S-(hydroxymethyl)glutathione dehydrogenase / alcohol dehydrogenase: A0256_18685; alcohol dehydrogenase, propanol-preferring: A0256_20065.
  D-Glucose 1-phosphate => alpha-D-Glucose. D-Glucose 1-phosphate + H2O <=> alpha-D-Glucose + Orthophosphate (R00947, EC 3.1.3.10). Catalysed by glucose-1-phosphatase: A0256_16920.
  D-Glucose 1-phosphate <=> alpha-D-Glucose 6-phosphate (R00959, EC 5.4.2.2). Catalysed by phosphoglucomutase: A0256_23870.

Other genes on the map:
  A0256_01460: acetyl-coenzyme

Modules complete in this genome:
  Glycolysis, core module involving three-carbon compounds (M00002)
  Glycolysis (Embden-Meyerhof pathway), glucose => pyruvate (M00001)
  Pyruvate oxidation, pyruvate => acetyl-CoA (M00307)
